Porphyrin metabolism - Heyndrickxia coagulans 36D1
KEGG pathway bag00860
Organism: Heyndrickxia coagulans 36D1 (Prokaryotes > Bacteria > Bacilli > Heyndrickxia)
Genes are placed on KEGG's reference pathway by orthology. The organism may not use every step.
Class: Metabolism > Metabolism of cofactors and vitamins

Porphyrins are a group of chemical compounds with the backbone ring structure consisting of four linked pyrrole units. Metal complexes of porphyrins, as well as those of corrinoids with the one-carbon shorter ring structure, play important biological roles. They include iron-containing heme, magnesium-containing chlorophyll, nickel-containing coenzyme F430 and cobalt-containing cobamide (such as vitamin B12 coenzyme) as shown in this map.

## Heme biosynthesis, bacteria, glutamyl-tRNA => coproporphyrin III => heme (module M00926, complete in this genome)
Step 1: L-Glutamyl-tRNA(Glu) => (S)-4-Amino-5-oxopentanoate. L-Glutamyl-tRNA(Glu) + NADPH + H+ <=> (S)-4-Amino-5-oxopentanoate + tRNA(Glu) + NADP+ (R04109, EC 1.2.1.70). Catalysed by glutamyl-tRNA reductase: Bcoa_2613.
Step 2: (S)-4-Amino-5-oxopentanoate => 5-Aminolevulinate. 5-Aminolevulinate <=> (S)-4-Amino-5-oxopentanoate (R02272, EC 5.4.3.8). Catalysed by glutamate-1-semialdehyde 2,1-aminomutase: Bcoa_2128, Bcoa_2618.
Step 3: 5-Aminolevulinate => Porphobilinogen. 2 5-Aminolevulinate <=> Porphobilinogen + 2 H2O (R00036, EC 4.2.1.24). Catalysed by porphobilinogen synthase: Bcoa_2617.
Step 4: Porphobilinogen => Hydroxymethylbilane. 4 Porphobilinogen + H2O <=> Hydroxymethylbilane + 4 Ammonia (R00084, EC 2.5.1.61). Catalysed by hydroxymethylbilane synthase: Bcoa_2615.
Step 5: Hydroxymethylbilane => Uroporphyrinogen III. Hydroxymethylbilane <=> Uroporphyrinogen III + H2O (R03165, EC 4.2.1.75). Catalysed by uroporphyrinogen-III synthase: Bcoa_2616.
Step 6: Uroporphyrinogen III => Coproporphyrinogen III. Uroporphyrinogen III <=> Coproporphyrinogen III + 4 CO2 (R03197, EC 4.1.1.37). Catalysed by uroporphyrinogen decarboxylase: Bcoa_0404.
Step 7: Coproporphyrinogen III => Coproporphyrin III. Coproporphyrinogen III + 3 Oxygen <=> Coproporphyrin III + 3 Hydrogen peroxide (R04178, EC 1.3.3.15). Catalysed by protoporphyrinogen/coproporphyrinogen III oxidase: Bcoa_0474, Bcoa_0402.
Step 8: Coproporphyrin III => Fe-coproporphyrin III. Fe-coproporphyrin III + 2 H+ <=> Coproporphyrin III + Fe2+ (R11329, EC 4.99.1.9). Catalysed by protoporphyrin/coproporphyrin ferrochelatase: Bcoa_0403.
Step 9: Fe-coproporphyrin III => Heme. Fe-coproporphyrin III + 2 Hydrogen peroxide <=> Heme + 2 CO2 + 4 H2O (R11522, EC 1.3.98.5). Catalysed by hydrogen peroxide-dependent heme synthase: Bcoa_1405.

## Siroheme biosynthesis, glutamyl-tRNA => siroheme (module M00846, complete in this genome)
Step 1: L-Glutamyl-tRNA(Glu) => (S)-4-Amino-5-oxopentanoate. Reaction R04109 (Bcoa_2613), as in step 1 of module M00926.
Step 2: (S)-4-Amino-5-oxopentanoate => 5-Aminolevulinate. Reaction R02272 (Bcoa_2128, Bcoa_2618), as in step 2 of module M00926.
Step 3: 5-Aminolevulinate => Porphobilinogen. Reaction R00036 (Bcoa_2617), as in step 3 of module M00926.
Step 4: Porphobilinogen => Hydroxymethylbilane. Reaction R00084 (Bcoa_2615), as in step 4 of module M00926.
Step 5: Hydroxymethylbilane => Uroporphyrinogen III. Reaction R03165 (Bcoa_2616), as in step 5 of module M00926.
Step 6: Uroporphyrinogen III => Precorrin 2. 2 S-Adenosyl-L-methionine + Uroporphyrinogen III <=> 2 S-Adenosyl-L-homocysteine + Precorrin 2 (R03194, EC 2.1.1.107). Catalysed by uroporphyrin-III C-methyltransferase: Bcoa_0997.
Step 7: Precorrin 2 => Sirohydrochlorin. Precorrin 2 + NAD+ <=> Sirohydrochlorin + NADH + H+ (R03947, EC 1.3.1.76). Catalysed by precorrin-2 dehydrogenase: Bcoa_0995.
Step 8: Sirohydrochlorin => Siroheme. Siroheme + 2 H+ <=> Fe2+ + Sirohydrochlorin (R02864, EC 4.99.1.4). Catalysed by sirohydrochlorin ferrochelatase: Bcoa_0996.

## Heme biosynthesis, plants and bacteria, glutamate => heme (module M00121, partly present)
Step 1: L-Glutamate => L-Glutamyl-tRNA(Glu). Reaction R05578. No gene is listed for this step.
Step 2: L-Glutamyl-tRNA(Glu) => (S)-4-Amino-5-oxopentanoate. Reaction R04109 (Bcoa_2613), as in step 1 of module M00926.
Step 3: (S)-4-Amino-5-oxopentanoate => 5-Aminolevulinate. Reaction R02272 (Bcoa_2128, Bcoa_2618), as in step 2 of module M00926.
Step 4: 5-Aminolevulinate => Porphobilinogen. Reaction R00036 (Bcoa_2617), as in step 3 of module M00926.
Step 5: Porphobilinogen => Hydroxymethylbilane. Reaction R00084 (Bcoa_2615), as in step 4 of module M00926.
Step 6: Hydroxymethylbilane => Uroporphyrinogen III. Reaction R03165 (Bcoa_2616), as in step 5 of module M00926.
Step 7: Uroporphyrinogen III => Coproporphyrinogen III. Reaction R03197 (Bcoa_0404), as in step 6 of module M00926.
Step 8: Coproporphyrinogen III => Protoporphyrinogen IX. Coproporphyrinogen III + 2 S-Adenosyl-L-methionine <=> Protoporphyrinogen IX + 2 CO2 + 2 L-Methionine + 2 5'-Deoxyadenosine (R06895, EC 1.3.98.3). Catalysed by oxygen-independent coproporphyrinogen III oxidase: Bcoa_2759.
Step 9: Protoporphyrinogen IX => Protoporphyrin. Protoporphyrinogen IX + 3 Oxygen <=> Protoporphyrin + 3 Hydrogen peroxide (R03222, EC 1.3.3.4). Catalysed by protoporphyrinogen/coproporphyrinogen III oxidase: Bcoa_0474, Bcoa_0402.
Step 10: Protoporphyrin => Heme. Protoporphyrin + Fe2+ <=> Heme + 2 H+ (R00310, EC 4.98.1.1). Catalysed by protoporphyrin/coproporphyrin ferrochelatase: Bcoa_0403.

## Further reactions
- Cob(II)yrinate a,c diamide => Adenosyl cobyrinate a,c diamide. 2 ATP + 2 Cob(II)yrinate a,c diamide + [Reduced NADPH---hemoprotein reductase] <=> 2 Triphosphate + 2 Adenosyl cobyrinate a,c diamide + [Oxidized NADPH---hemoprotein reductase] (R12184, EC 2.5.1.17). Catalysed by cob(I)alamin adenosyltransferase: Bcoa_2131.
- Cob(I)yrinate a,c diamide => Adenosyl cobyrinate a,c diamide. Cob(I)yrinate a,c diamide + ATP <=> Adenosyl cobyrinate a,c diamide + Triphosphate (R05220, EC 2.5.1.17). Catalysed by cob(I)alamin adenosyltransferase: Bcoa_2131.
- Uroporphyrinogen I => Coproporphyrinogen I. Uroporphyrinogen I <=> Coproporphyrinogen I + 4 CO2 (R04972, EC 4.1.1.37). Catalysed by uroporphyrinogen decarboxylase: Bcoa_0404.
- Heme => Heme O. Heme + H2O + trans,trans-Farnesyl diphosphate <=> Heme O + Diphosphate (R07411, EC 2.5.1.141). Catalysed by heme o synthase: Bcoa_0203.
- Heme O => Heme A. Heme O + H2O + 2 Acceptor <=> Heme A + 2 Reduced acceptor (R07412, EC 1.17.99.9). Catalysed by heme a synthase: Bcoa_0204.
- Heme => 5-Oxo-delta-bilirubin + Fe2+. Heme + 5 Reduced acceptor + 4 Oxygen <=> 5-Oxo-delta-bilirubin + Fe2+ + Formaldehyde + 5 Acceptor + 4 H2O (R10468, EC 1.14.99.48). Catalysed by heme oxygenase (staphylobilin-producing): Bcoa_2560.
- Cob(I)alamin => Cobamide coenzyme. ATP + Cob(I)alamin <=> Triphosphate + Cobamide coenzyme (R01492, EC 2.5.1.17). Catalysed by cob(I)alamin adenosyltransferase: Bcoa_2131.
- Cobinamide => Adenosyl cobinamide. ATP + Cobinamide <=> Triphosphate + Adenosyl cobinamide (R07268, EC 2.5.1.17). Catalysed by cob(I)alamin adenosyltransferase: Bcoa_2131.

## Modules complete in this genome
- Siroheme biosynthesis, glutamyl-tRNA => siroheme (M00846)
- Heme biosynthesis, bacteria, glutamyl-tRNA => coproporphyrin III => heme (M00926)
